RNA degradation - Beijerinckiaceae bacterium MG08
KEGG pathway bbai03018
Organism: Beijerinckiaceae bacterium MG08 (Prokaryotes > Bacteria > Alphaproteobacteria > unclassified Beijerinckiaceae)
Projected from a reference pathway through KEGG orthologs, so not all of it need apply to this organism.
Only part of this genome's gene assignments is listed here.
Class: Genetic Information Processing > Folding, sorting and degradation

The correct processing, quality control and turnover of cellular RNA molecules are critical to many aspects in the expression of genetic information. In eukaryotes, two major pathways of mRNA decay exist and both pathways are initiated by poly(A) shortening of the mRNA. In the 5' to 3' pathway, this is followed by decapping which then permits the 5' to 3' exonucleolytic degradation of transcripts. In the 3' to 5' pathway, the exosome, a large multisubunit complex, plays a key role. The exosome exists in archaeal cells, too. In bacteria, endoribonuclease E, a key enzyme involved in RNA decay and processing, organizes a protein complex called degradosome. RNase E or R interacts with the phosphate-dependent exoribonuclease polynucleotide phosphorylase, DEAD-box helicases, and additional factors in the RNA-degrading complex.

Genes
- CU048_10330: RNA degradosome polyphosphate kinase [K00937; EC 2.7.4.1]
- pnp (CU048_06285): polyribonucleotide nucleotidyltransferase [K00962; EC 2.7.7.8]
- rho (CU048_09400): transcription termination factor Rho [K03628]
- CU048_09065: ATP-dependent DNA helicase RecQ [K03654; EC 5.6.2.4]
- groL (CU048_03115): chaperonin GroEL [K04077; EC 5.6.1.7]
- rnr (CU048_06995): ribonuclease R [K12573; EC 3.1.13.1]
